A KEGG organism pathway
Organism: Chlamydia trachomatis RC-J/966 (Prokaryotes > Bacteria > Chlamydiota > Chlamydia)
Derived from the reference map by orthology, which does not show that the pathway is active here.

Reactions:
L-Aspartate => 4-Phospho-L-aspartate. ATP + L-Aspartate <=> ADP + 4-Phospho-L-aspartate (R00480, EC 2.7.2.4). Catalysed by aspartate kinase: CTRC966_01895.
4-Phospho-L-aspartate => L-Aspartate 4-semialdehyde. L-Aspartate 4-semialdehyde + Orthophosphate + NADP+ <=> 4-Phospho-L-aspartate + NADPH + H+ (R02291, EC 1.2.1.11). Catalysed by aspartate-semialdehyde dehydrogenase: CTRC966_01900.
Links 2-Oxoglutarate + L-Phenylalanine and L-Glutamate + Phenylpyruvate. L-Phenylalanine + 2-Oxoglutarate <=> Phenylpyruvate + L-Glutamate (R00694, EC 2.6.1.1). Catalysed by aspartate aminotransferase: CTRC966_03360.
Links 2-Oxoglutarate + L-Tyrosine and L-Glutamate + 3-(4-Hydroxyphenyl)pyruvate. L-Tyrosine + 2-Oxoglutarate <=> 3-(4-Hydroxyphenyl)pyruvate + L-Glutamate (R00734, EC 2.6.1.1). Catalysed by aspartate aminotransferase: CTRC966_03360.
2-Oxoglutarate => Succinyl-CoA. 2-Oxoglutarate + CoA + NAD+ <=> Succinyl-CoA + CO2 + NADH + H+ (R08549, EC 1.2.1.105). Catalysed by 2-oxoglutarate dehydrogenase E1 component: sucA (CTRC966_00295); dihydrolipoyl dehydrogenase: CTRC966_02930; 2-oxoglutarate dehydrogenase E2 component (dihydrolipoamide succinyltransferase): CTRC966_00300, CTRC966_02085.
2-Oxoadipate => Glutaryl-CoA. 2-Oxoadipate + CoA + NAD+ <=> Glutaryl-CoA + CO2 + NADH + H+ (R01933, EC 1.2.1.-). Catalysed by dihydrolipoyl dehydrogenase: CTRC966_02930; 2-oxoglutarate dehydrogenase E2 component (dihydrolipoamide succinyltransferase): CTRC966_00300, CTRC966_02085.
Pyruvate => Acetyl-CoA. Pyruvate + CoA + NAD+ <=> Acetyl-CoA + CO2 + NADH + H+ (R00209, EC 1.2.1.104). Catalysed by pyruvate dehydrogenase E1 component subunit alpha: CTRC966_01270; pyruvate dehydrogenase E1 component subunit beta: CTRC966_01275; dihydrolipoyl dehydrogenase: CTRC966_02930; pyruvate dehydrogenase E2 component (dihydrolipoyllysine-residue acetyltransferase): CTRC966_01280.
3-Methyl-2-oxobutanoic acid => 2-Methylpropanoyl-CoA. 3-Methyl-2-oxobutanoic acid + CoA + NAD+ <=> 2-Methylpropanoyl-CoA + CO2 + NADH + H+ (R01210, EC 1.2.1.25). Catalysed by dihydrolipoyl dehydrogenase: CTRC966_02930; 2-oxoisovalerate dehydrogenase E1 component: CTRC966_01765.
(S)-3-Methyl-2-oxopentanoic acid => (S)-2-Methylbutanoyl-CoA. (S)-3-Methyl-2-oxopentanoic acid + CoA + NAD+ <=> (S)-2-Methylbutanoyl-CoA + CO2 + NADH + H+ (R03171, EC 1.2.1.25). Catalysed by dihydrolipoyl dehydrogenase: CTRC966_02930; 2-oxoisovalerate dehydrogenase E1 component: CTRC966_01765.
Oxaloacetate <=> L-Aspartate. L-Aspartate + 2-Oxoglutarate <=> Oxaloacetate + L-Glutamate (R00355, EC 2.6.1.1). Catalysed by aspartate aminotransferase: CTRC966_03360.
4-Methyl-2-oxopentanoate => 3-Methylbutanoyl-CoA. 4-Methyl-2-oxopentanoate + CoA + NAD+ <=> 3-Methylbutanoyl-CoA + CO2 + NADH + H+ (R01651, EC 1.2.1.25). Catalysed by dihydrolipoyl dehydrogenase: CTRC966_02930; 2-oxoisovalerate dehydrogenase E1 component: CTRC966_01765.

Name of this pathway: 2-Oxocarboxylic acid metabolism - Chlamydia trachomatis RC-J/966
KEGG pathway ctmj01210
Class: Pathway map

Modules complete in this genome:
Pyruvate oxidation, pyruvate => acetyl-CoA (M00307)
